Alanine, aspartate and glutamate metabolism in Limosilactobacillus reuteri subsp. reuteri JCM 1112 = DSM 20016
Subsystem of Lactobacillus reuteri DSM 20016 (Tjmoutinho/Lactobacillus), a genome-scale metabolic model of Limosilactobacillus reuteri subsp. reuteri JCM 1112 = DSM 20016. It holds 10 reactions and 11 genes.
The model file names no subsystems; reactions are grouped by the subsystem or pathway that their identifiers have in BiGG, VMH, KEGG or MetaCyc, so a group may be only a fragment of its pathway.

reaction | equation | compartment | EC | gene rule | PMID
Succinate-semialdehyde:NADP+ oxidoreductase | H2O + NADP + 4-Oxobutanoate => NADPH + Succinate + 2 H+ | cytosol | 1.2.1.16, 1.2.1.79 | 557436_._17_._peg_._348 | -
N-Acetyl-L-aspartate amidohydrolase | H2O + N-Acetyl-L-aspartate <=> Acetate + L-Aspartate | cytosol | 3.5.1.15 | 557436_._17_._peg_._1494 | -
L-Aspartate:ammonia ligase (AMP-forming) | ATP + NH3 + L-Aspartate => PPi + AMP + 2 H+ + L-Asparagine | cytosol | 6.3.1.1, 6.3.5.4 | 557436_._17_._peg_._1961 | -
L-Aspartate:2-oxoglutarate aminotransferase | 2-Oxoglutarate + L-Aspartate <=> L-Glutamate + Oxaloacetate | cytosol | 2.6.1.1 | 557436_._17_._peg_._496 or 557436_._17_._peg_._689 or 557436_._17_._peg_._778 | -
L-Glutamate:ammonia ligase (ADP-forming) | ATP + NH3 + L-Glutamate => ADP + Phosphate + L-Glutamine + H+ | cytosol | 6.3.1.2 | 557436_._17_._peg_._70 | -
L-Glutamine amidohydrolase | H2O + L-Glutamine => NH3 + L-Glutamate | cytosol | 3.5.1.2, 3.5.1.38, 6.3.5.4 | 557436_._17_._peg_._122 | -
L-Citrulline:L-aspartate ligase (AMP-forming) | ATP + L-Aspartate + Citrulline <=> PPi + AMP + 2 H+ + L-Argininosuccinate | cytosol | 6.3.4.5 | 557436_._17_._peg_._1018 | -
2-(Nomega-L-arginino)succinate arginine-lyase (fumarate-forming) | L-Argininosuccinate <=> L-Arginine + Fumarate | cytosol | 4.3.2.1 | 557436_._17_._peg_._1019 | -
Succinate-semialdehyde:NAD+ oxidoreductase | H2O + NAD + 4-Oxobutanoate => NADH + Succinate + 2 H+ | cytosol | 1.2.1.16, 1.2.1.24 | 557436_._17_._peg_._348 | -
Carbon-dioxide:ammonia ligase (ADP-forming,carbamate-phosphorylating) | H2O + 2 ATP + CO2 + NH3 <=> 2 ADP + Phosphate + 3 H+ + Carbamoylphosphate | cytosol | 6.3.4.16, 6.3.4.16- | 557436_._17_._peg_._1771 | -